One subsystem of Generated by homology with MetaCyc database (JunGeng/Microbiota-D3), a genome-scale metabolic model of an organism or community that the file does not name: 3 reactions and 3 genes.

1. glucose-1-phosphate thymidylyltransferase;dTDP-glucose pyrophosphorylase, EC 2.7.7.24
   alpha-D-glucopyranose 1-phosphate + H+ + dTTP -> dTDP-alpha-D-glucose + diphosphate  (system)
   Genes: YP_007822678.1

2. dTDP-glucose 4,6-dehydratase;dTDP-D-glucose 4,6-dehydratase;dTDP-glucose-4,6-dehydratase, EC 4.2.1.46
   dTDP-alpha-D-glucose -> dTDP-4-dehydro-6-deoxy-alpha-D-glucopyranose + H2O  (system)
   Genes: YP_007822680.1

3. dTDP-4-dehydro-6-deoxy-alpha-D-glucose 3,5-epimerase;dTDP-4-dehydrorhamnose 3,5-epimerase;dTDP-4-keto-6-deoxyglucose 3,5-epimerase;dTDP-4-dehydro-6-deoxy-glucose-3,5-epimerase;dTDP-alpha-L-rhamnose synthase, EC 5.1.3.13
   dTDP-4-dehydro-6-deoxy-alpha-D-glucopyranose -> dTDP-4-dehydro-beta-L-rhamnose  (system)
   Genes: YP_007824116.1

Genes: YP_007822678.1, YP_007822680.1, YP_007824116.1

Subsystem: dTDP-4-O-demethyl-beta-L-noviose biosynthesis